One subsystem of KBase model GCF_001578205.1, a genome-scale metabolic model of Bacillus pumilus: 7 reactions and 7 genes.
The model file names no subsystems; reactions are grouped by the subsystem or pathway that their identifiers have in BiGG, VMH, KEGG or MetaCyc, so a group may be only a fragment of its pathway.

reaction | equation | compartment | EC | gene rule | PMID
(S)-Lactate:ferricytochrome-c 2-oxidoreductase | 2 Cytochrome c3+ + L-Lactate <=> Pyruvate + 2 H+ + 2 Cytochrome c2+ | cytosol | 1.1.2.3 | UP12_RS01715 | -
Acetyl phosphate phosphohydrolase | H2O + Acetylphosphate => Phosphate + Acetate + H+ | cytosol | 3.6.1.7 | UP12_RS03905 | -
(R)-S-Lactoylglutathione hydrolase | H2O + (R)-S-Lactoylglutathione => GSH + H+ + D-Lactate | cytosol | 3.1.2.6 | UP12_RS10715 | -
(R)-S-Lactoylglutathione methylglyoxal-lyase (isomerizing) | (R)-S-Lactoylglutathione <=> GSH + 2-Oxopropanal | cytosol | 4.4.1.5 | UP12_RS02235 | -
acetyl-CoA:glyoxylate C-acetyltransferase (thioester-hydrolysing, carboxymethyl-forming) | H2O + Acetyl-CoA + Glyoxalate => CoA + H+ + L-Malate | cytosol | 2.3.3.9, 4.1.3.2 | - | -
(S)-malate:NAD+ oxidoreductase (decarboxylating) | NAD + L-Malate => NADH + CO2 + Pyruvate | cytosol | 1.1.1.38, 1.1.1.39 | UP12_RS13475 and UP12_RS17275 | -
(S)-Malate:NADP+ oxidoreductase(oxaloacetate-decarboxylating) | NADP + L-Malate => NADPH + CO2 + Pyruvate | cytosol | 1.1.1.40 | UP12_RS13120 | -

Subsystem: Pyruvate metabolism